Path2Models BMID000000140739: Chlorocyclohexane and chlorobenzene degradation
Organism: Koribacter versatilis (strain Ellin345)
7 reactions and 7 genes.
The model assigns no subsystems; reactions are grouped by the KEGG pathway of their KEGG reaction, so a group may be only a fragment of its pathway. Arrows are two-way because the pipeline did not curate directions.

- H2O + trans-dienelactone <=> H(+) + maleylacetate in the intracellular. 4-carboxymethylenebut-2-en-4-olide lactonohydrolase (EC 3.1.1.45), encoded by Acid345_2787 or MetaCyc_GHL8_1185_MONOMER or MetaCyc_GHL8_2810_MONOMER.
- H2O + 4-carboxylatomethylenebut-2-en-4-olide <=> H(+) + maleylacetate in the intracellular. 4-Carboxymethylenebut-2-en-4-olide lactonohydrolase (EC 3.1.1.45), encoded by Acid345_2787 or MetaCyc_GHL8_1185_MONOMER or MetaCyc_GHL8_2810_MONOMER.
- H(+) + glycolate + Cl(-) <=> chloroacetate + H2O in the intracellular. Chloroacetic acid halidohydrolase (EC 3.8.1.10, 3.8.1.2, 3.8.1.3, 3.8.1.9), encoded by Acid345_4292 or MetaCyc_GHL8_2671_MONOMER or MetaCyc_GHL8_3355_MONOMER or MetaCyc_GHL8_3848_MONOMER.
- H2O + 2,5-dichloro-trans-dienelactone <=> H(+) + 2,5-dichloro-4-oxohex-2-enedioate(2-) in the intracellular. 4-carboxymethylenebut-2-en-4-olide lactonohydrolase (EC 3.1.1.45), encoded by Acid345_2787.
- H2O + cis-2-chloro-4-carboxylatomethylenebut-2-en-1,4-olide <=> H(+) + 2-chloromaleylacetate in the intracellular. R05511 (EC 3.1.1.45), encoded by Acid345_2787.
- H2O + protoanemonin <=> H(+) + cis-Acetylacrylate in the intracellular. Protoanemonin lactonohydrolase (EC 3.1.1.45), encoded by Acid345_2787.
- H2O + 2,3,5-Trichlorodienelactone <=> H(+) + 2,3,5-trichloromaleylacetic acid in the intracellular. 2,3,5-trichlorodienelactone lactonohydrolase (EC 3.1.1.45), encoded by Acid345_2787.